Folate biosynthesis in Acinetobacter baumannii (strain SDF)
Subsystem of Path2Models BMID000000140661, a genome-scale metabolic model of Acinetobacter baumannii (strain SDF). It holds 27 reactions and 25 genes.
The model assigns no subsystems; reactions are grouped by the KEGG pathway of their KEGG reaction, so a group may be only a fragment of its pathway. Arrows are two-way because the pipeline did not curate directions.

1. dihydrofolate:NAD+ oxidoreductase (MNXR14999_i), EC 1.5.1.3
   H(+) + NADH(2-) + folate <=> dihydrofolate(2-) + NAD(+)  (intracellular)
   Genes: ABSDF3053

2. 5,6,7,8-tetrahydrofolate:NAD+ oxidoreductase (MNXR14705_i), EC 1.5.1.3
   H(+) + NADH(2-) + dihydrofolate(2-) <=> (6S)-5,6,7,8-tetrahydrofolate + NAD(+)  (intracellular)
   Genes: ABSDF3053

3. 5,6,7,8-tetrahydrofolate:NAD+ oxidoreductase (MNXR14706_i), EC 1.5.1.3
   2 H(+) + 2 NADH(2-) + folate <=> (6S)-5,6,7,8-tetrahydrofolate + 2 NAD(+)  (intracellular)
   Genes: ABSDF3053

4. 5,6,7,8-tetrahydrofolate:NADP+ oxidoreductase (MNXR1561_i), EC 1.5.1.3
   H(+) + dihydrofolate(2-) + NADPH <=> NADP(+) + (6S)-5,6,7,8-tetrahydrofolate  (intracellular)
   Genes: ABSDF3053 or MetaCyc_GCL9_3070_MONOMER

5. dihydrofolate:NADP+ oxidoreductase (MNXR2269_i), EC 1.5.1.3
   H(+) + NADPH + folate <=> dihydrofolate(2-) + NADP(+)  (intracellular)
   Genes: ABSDF3053

6. 7,8-dihydropteroate:L-glutamate ligase (ADP-forming) (MNXR32670_i), EC 6.3.2.12, 6.3.2.17
   H(+) + dihydrofolate(2-) + ADP + phosphate <=> ATP + L-glutamate + 7,8-dihydropteroate  (intracellular)
   Genes: ABSDF0575 or MetaCyc_GCL9_3072_MONOMER

7. 2-amino-4-hydroxy-6-hydroxymethyl-7,8-dihydropteridine-diphosphate:4-aminobenzoate 2-amino-4-hydroxydihydropteridine-6-methenyltransferase (MNXR55231_i), EC 2.5.1.15
   2-Amino-4-hydroxy-6-hydroxymethyl-7,8-dihydropteridine diphosphate + 4-aminobenzoate <=> diphosphate(3-) + 7,8-dihydropteroate  (intracellular)
   Genes: ABSDF0797 or MetaCyc_GCL9_3076_MONOMER

8. 2-amino-4-hydroxy-6-hydroxymethyl-7,8-dihydropteridine:4-aminobenzoate 2-amino-4-hydroxydihydropteridine-6-methenyltransferase (MNXR1587_i), EC 2.5.1.15
   H2O + 7,8-dihydropteroate <=> 4-aminobenzoate + 2-amino-6-(hydroxymethyl)-7,8-dihydropteridin-4-ol  (intracellular)
   Genes: ABSDF0797

9. ATP:2-amino-4-hydroxy-6-hydroxymethyl-7,8-dihydropteridine 6'-pyrophosphotransferase (MNXR55638_i), EC 2.7.6.3
   H(+) + 2-Amino-4-hydroxy-6-hydroxymethyl-7,8-dihydropteridine diphosphate + AMP <=> ATP + 2-amino-6-(hydroxymethyl)-7,8-dihydropteridin-4-ol  (intracellular)
   Genes: ABSDF1596 or ABSDF2934 or MetaCyc_GCL9_1689_MONOMER or MetaCyc_GCL9_3075_MONOMER

10. 2-amino-4-hydroxy-6-(D-erythro-1,2,3-trihydroxypropyl)-7,8-dihydropteridine glycolaldehyde-lyase (MNXR1567_i), EC 4.1.2.25
   7,8-dihydroneopterin <=> glycolaldehyde + 2-amino-6-(hydroxymethyl)-7,8-dihydropteridin-4-ol  (intracellular)
   Genes: ABSDF1595 or MetaCyc_GCL9_3071_MONOMER

11. 4-amino-4-deoxychorismate pyruvate-lyase (MNXR467_i), EC 4.1.3.38
   H(+) + pyruvate + 4-aminobenzoate <=> 4-amino-4-deoxychorismate(1-)  (intracellular)
   Genes: ABSDF0941 or MetaCyc_GCL9_3380_MONOMER

12. chorismate:L-glutamine aminotransferase (MNXR30623_i), EC 2.6.1.85
   chorismate(2-) + L-glutamine zwitterion <=> 4-amino-4-deoxychorismate(1-) + L-glutamate  (intracellular)
   Genes: ABSDF2837 or MetaCyc_GCL9_3379_MONOMER or MetaCyc_GCL9_3721_MONOMER or MetaCyc_GCL9_3722_MONOMER

13. Tetrahydrofolyl-[Glu](n):L-glutamate gamma-ligase (ADP-forming) (MNXR36005_i), EC 6.3.2.17
   Tetrahydrofolyl-[Glu](n) + ATP + L-glutamate <=> Tetrahydrofolyl-[Glu](n) + ADP + phosphate  (intracellular)
   Genes: ABSDF0575

14. Tetrahydrofolate:L-glutamate gamma-ligase (ADP-forming) (MNXR55940_i), EC 6.3.2.17
   ATP + (6S)-5,6,7,8-tetrahydrofolate + L-glutamate <=> a tetrahydrofolate-glutamate + ADP + phosphate  (intracellular)
   Genes: ABSDF0575

15. R04638 (MNXR1717_i), EC 3.6.1.-, 3.6.1.n4
   H2O + 7,8-dihydroneopterin 3'-triphosphate(4-) <=> H(+) + diphosphate(3-) + 7,8-dihydroneopterin 3'-phosphate(2-)  (intracellular)

16. R04621 (MNXR1716_i), EC 3.6.1.-
   phosphate + 7,8-dihydroneopterin <=> 7,8-dihydroneopterin 3'-phosphate(2-) + H2O  (intracellular)

17. 5,6,7,8-tetrahydrofolate:NADP+ oxidoreductase (MNXR14707_i), EC 1.5.1.3
   2 H(+) + 2 NADPH + folate <=> 2 NADP(+) + (6S)-5,6,7,8-tetrahydrofolate  (intracellular)
   Genes: ABSDF3053

18. 7-aminomethyl-7-carbaguanine:NADP+ oxidoreductase (MNXR8748_i), EC 1.7.1.13
   3 H(+) + 7-cyano-7-deazaguanine + 2 NADPH <=> 7-ammoniomethyl-7-deazaguanine + 2 NADP(+)  (intracellular)
   Genes: ABSDF1213 or MetaCyc_GCL9_1470_MONOMER

19. GTP 8,9-hydrolase (MNXR59148_i), EC 3.5.4.16
   H(+) + H2O + GTP <=> Formamidopyrimidine nucleoside triphosphate  (intracellular)
   Genes: ABSDF1157

20. formamidopyrimidine nucleoside triphosphate amidohydrolase (MNXR59764_i), EC 3.5.4.16
   H2O + Formamidopyrimidine nucleoside triphosphate <=> 2 H(+) + formate + triaminopyrimidine triphosphate  (intracellular)
   Genes: ABSDF1157

21. 2,5-Diaminopyrimidine nucleoside triphosphate mutase (MNXR59765_i), EC 3.5.4.16
   H(+) + triaminopyrimidine triphosphate <=> 2,5-Diamino-6-(5'-triphosphoryl-3',4'-trihydroxy-2'-oxopentyl)- amino-4-oxopyrimidine  (intracellular)
   Genes: ABSDF1157

22. 2-Amino-4-hydroxy-6-(erythro-1,2,3-trihydroxypropyl) dihydropteridine triphosphate hydrolase (MNXR59688_i), EC 3.5.4.16
   H(+) + H2O + 7,8-dihydroneopterin 3'-triphosphate(4-) <=> 2,5-Diamino-6-(5'-triphosphoryl-3',4'-trihydroxy-2'-oxopentyl)- amino-4-oxopyrimidine  (intracellular)
   Genes: ABSDF1157

23. 7-carboxy-7-carbaguanine:ammonia ligase (ADP-forming) (MNXR19155_i), EC 6.3.4.20
   H(+) + H2O + 7-cyano-7-deazaguanine + ADP + phosphate <=> NH4(+) + ATP + 7-carboxy-7-deazaguanine  (intracellular)
   Genes: ABSDF0931

24. 6-carboxy-5,6,7,8-tetrahydropterin ammonia-lyase (MNXR61298_i), EC 4.3.99.3
   H(+) + 6-carboxy-5,6,7,8-tetrahydropterin <=> NH4(+) + 7-carboxy-7-deazaguanine  (intracellular)
   Genes: ABSDF0932

25. 2-Amino-4-hydroxy-6-(erythro-1,2,3-trihydroxypropyl) dihydropteridine triphosphate phosphohydrolase (alkaline optimum) (MNXR603_i), EC 3.1.3.1
   3 H2O + 7,8-dihydroneopterin 3'-triphosphate(4-) <=> 2 H(+) + 3 phosphate + 7,8-dihydroneopterin  (intracellular)
   Genes: ABSDF0801

26. 2-amino-4-hydroxy-6-(erythro-1,2,3-trihydroxypropyl) dihydropteridine triphosphate lyase (MNXR4511_i), EC 4.2.3.12
   H(+) + triphosphate(4-) + 6-pyruvoyl-5,6,7,8-tetrahydropterin <=> H(+) + 7,8-dihydroneopterin 3'-triphosphate(4-)  (intracellular)
   Genes: ABSDF1733

27. 7,8-dihydroneopterin 3'-triphosphate acetaldehyde-lyase (6-carboxy-5,6,7,8-tetrahydropterin and triphosphate-forming) (MNXR19140_i), EC 4.1.2.50
   H(+) + H2O + 7,8-dihydroneopterin 3'-triphosphate(4-) <=> 2 H(+) + 6-carboxy-5,6,7,8-tetrahydropterin + triphosphate(4-) + acetaldehyde  (intracellular)
   Genes: ABSDF1733

Genes: ABSDF3053, MetaCyc_GCL9_3070_MONOMER, ABSDF2837, MetaCyc_GCL9_3379_MONOMER, MetaCyc_GCL9_3721_MONOMER, MetaCyc_GCL9_3722_MONOMER, ABSDF0941, MetaCyc_GCL9_3380_MONOMER, ABSDF0575, MetaCyc_GCL9_3072_MONOMER, ABSDF0797, MetaCyc_GCL9_3076_MONOMER, ABSDF1596, ABSDF2934, MetaCyc_GCL9_1689_MONOMER, MetaCyc_GCL9_3075_MONOMER, ABSDF1595, MetaCyc_GCL9_3071_MONOMER, ABSDF1157, ABSDF0801, ABSDF1733, ABSDF0932, ABSDF0931, ABSDF1213, MetaCyc_GCL9_1470_MONOMER